One subsystem of Path2Models BMID000000142530, a genome-scale metabolic model of Lactobacillus rhamnosus (strain ATCC 53103 / GG): 3 reactions and 9 genes.
The model assigns no subsystems; reactions are grouped by the KEGG pathway of their KEGG reaction, so a group may be only a fragment of its pathway. Arrows are two-way because the pipeline did not curate directions.

1. acetyl-CoA:phosphate acetyltransferase, EC 2.3.1.8
   CoA + acetyl phosphate(2-) <=> acetyl-CoA(4-) + phosphate  (intracellular)
   Genes: LRHM_0916 or MetaCyc_GCGS_956_MONOMER
   KEGG R00230

2. ATP:acetate phosphotransferase, EC 2.7.2.1, 2.7.2.15
   acetyl phosphate(2-) + ADP <=> acetate + ATP  (intracellular)
   Genes: LRHM_0190 or LRHM_2100 or MetaCyc_GCGS_190_MONOMER or MetaCyc_GCGS_2155_MONOMER
   KEGG R00315

3. L-glutamate:NAD+ oxidoreductase (deaminating), EC 1.4.1.2, 1.4.1.3, 1.4.1.4
   H2O + NAD(+) + L-glutamate <=> H(+) + NADH(2-) + NH4(+) + 2-oxoglutarate  (intracellular)
   Genes: LRHM_0595 or LRHM_2428 or LRHM_2429
   KEGG R00243

Genes: LRHM_0916, MetaCyc_GCGS_956_MONOMER, LRHM_0190, LRHM_2100, MetaCyc_GCGS_190_MONOMER, MetaCyc_GCGS_2155_MONOMER, LRHM_0595, LRHM_2428, LRHM_2429

Subsystem: Taurine and hypotaurine metabolism